SLIME reaction in an organism or community that the file does not name (part 1 of 2)
Subsystem of tarmodel (hongzhonglu/AlphaGEM), a genome-scale metabolic model of an organism or community that the file does not name. It holds 188 reactions.

1. inositol-P-ceramide B' (C24) [Golgi] SLIME rxn
   inositol-P-ceramide B' (C24) [Golgi apparatus] → 0.910264 inositol-P-ceramide backbone [Golgi apparatus] + 0.284483 C18:0 chain [cytosol] + 0.368644 C24:0 chain [cytosol]
   Note: pseudo-reaction part of the SLIMEr formalism (PR #112); units in mg/gDWh

2. lipid chain pseudoreaction
   0.00808584 C16:0 chain + 0.0237302 C16:1 chain + 0.00226632 C18:0 chain + 0.00870664 C18:1 chain → lipid chain  (cytosol)
   Note: pseudo-reaction part of the SLIMEr formalism (PR #112); units in mg/gDWh

3. inositol-P-ceramide B' (C26) [Golgi] SLIME rxn
   inositol-P-ceramide B' (C26) [Golgi apparatus] → 0.938317 inositol-P-ceramide backbone [Golgi apparatus] + 0.284483 C18:0 chain [cytosol] + 0.396698 C26:0 chain [cytosol]
   Note: pseudo-reaction part of the SLIMEr formalism (PR #112); units in mg/gDWh

4. inositol-P-ceramide C (C24) [Golgi] SLIME rxn
   inositol-P-ceramide C (C24) [Golgi apparatus] → 0.926263 inositol-P-ceramide backbone [Golgi apparatus] + 0.284483 C18:0 chain [cytosol] + 0.368644 C24:0 chain [cytosol]
   Note: pseudo-reaction part of the SLIMEr formalism (PR #112); units in mg/gDWh

5. inositol-P-ceramide C (C26) [Golgi] SLIME rxn
   inositol-P-ceramide C (C26) [Golgi apparatus] → 0.954317 inositol-P-ceramide backbone [Golgi apparatus] + 0.284483 C18:0 chain [cytosol] + 0.396698 C26:0 chain [cytosol]
   Note: pseudo-reaction part of the SLIMEr formalism (PR #112); units in mg/gDWh

6. inositol-P-ceramide A (C24) [Golgi] SLIME rxn
   inositol-P-ceramide A (C24) [Golgi apparatus] → 0.894264 inositol-P-ceramide backbone [Golgi apparatus] + 0.284483 C18:0 chain [cytosol] + 0.368644 C24:0 chain [cytosol]
   Note: pseudo-reaction part of the SLIMEr formalism (PR #112); units in mg/gDWh

7. inositol-P-ceramide A (C26) [Golgi] SLIME rxn
   inositol-P-ceramide A (C26) [Golgi apparatus] → 0.922318 inositol-P-ceramide backbone [Golgi apparatus] + 0.284483 C18:0 chain [cytosol] + 0.396698 C26:0 chain [cytosol]
   Note: pseudo-reaction part of the SLIMEr formalism (PR #112); units in mg/gDWh

8. inositol-P-ceramide B (C24) [Golgi] SLIME rxn
   inositol-P-ceramide B (C24) [Golgi apparatus] → 0.910264 inositol-P-ceramide backbone [Golgi apparatus] + 0.284483 C18:0 chain [cytosol] + 0.368644 C24:0 chain [cytosol]
   Note: pseudo-reaction part of the SLIMEr formalism (PR #112); units in mg/gDWh

9. inositol-P-ceramide B (C26) [Golgi] SLIME rxn
   inositol-P-ceramide B (C26) [Golgi apparatus] → 0.938317 inositol-P-ceramide backbone [Golgi apparatus] + 0.284483 C18:0 chain [cytosol] + 0.396698 C26:0 chain [cytosol]
   Note: pseudo-reaction part of the SLIMEr formalism (PR #112); units in mg/gDWh

10. inositol-P-ceramide D (C24) [Golgi] SLIME rxn
   inositol-P-ceramide D (C24) [Golgi apparatus] → 0.942262 inositol-P-ceramide backbone [Golgi apparatus] + 0.284483 C18:0 chain [cytosol] + 0.368644 C24:0 chain [cytosol]
   Note: pseudo-reaction part of the SLIMEr formalism (PR #112); units in mg/gDWh

11. inositol-P-ceramide D (C26) [Golgi] SLIME rxn
   inositol-P-ceramide D (C26) [Golgi apparatus] → 0.970316 inositol-P-ceramide backbone [Golgi apparatus] + 0.284483 C18:0 chain [cytosol] + 0.396698 C26:0 chain [cytosol]
   Note: pseudo-reaction part of the SLIMEr formalism (PR #112); units in mg/gDWh

12. inositol phosphomannosylinositol phosphoceramide A (C24) [Golgi] SLIME rxn
   inositol phosphomannosylinositol phosphoceramide A (C24) [Golgi apparatus] → 1.29853 inositol phosphomannosylinositol phosphoceramide backbone [Golgi apparatus] + 0.284483 C18:0 chain [cytosol] + 0.368644 C24:0 chain [cytosol]
   Note: pseudo-reaction part of the SLIMEr formalism (PR #112); units in mg/gDWh

13. inositol phosphomannosylinositol phosphoceramide A (C26) [Golgi] SLIME rxn
   inositol phosphomannosylinositol phosphoceramide A (C26) [Golgi apparatus] → 1.32658 inositol phosphomannosylinositol phosphoceramide backbone [Golgi apparatus] + 0.284483 C18:0 chain [cytosol] + 0.396698 C26:0 chain [cytosol]
   Note: pseudo-reaction part of the SLIMEr formalism (PR #112); units in mg/gDWh

14. inositol phosphomannosylinositol phosphoceramide B' (C24) [Golgi] SLIME rxn
   inositol phosphomannosylinositol phosphoceramide B' (C24) [Golgi apparatus] → 1.31453 inositol phosphomannosylinositol phosphoceramide backbone [Golgi apparatus] + 0.284483 C18:0 chain [cytosol] + 0.368644 C24:0 chain [cytosol]
   Note: pseudo-reaction part of the SLIMEr formalism (PR #112); units in mg/gDWh

15. inositol phosphomannosylinositol phosphoceramide B' (C26) [Golgi] SLIME rxn
   inositol phosphomannosylinositol phosphoceramide B' (C26) [Golgi apparatus] → 1.34258 inositol phosphomannosylinositol phosphoceramide backbone [Golgi apparatus] + 0.284483 C18:0 chain [cytosol] + 0.396698 C26:0 chain [cytosol]
   Note: pseudo-reaction part of the SLIMEr formalism (PR #112); units in mg/gDWh

16. inositol phosphomannosylinositol phosphoceramide B (C24) [Golgi] SLIME rxn
   inositol phosphomannosylinositol phosphoceramide B (C24) [Golgi apparatus] → 1.31453 inositol phosphomannosylinositol phosphoceramide backbone [Golgi apparatus] + 0.284483 C18:0 chain [cytosol] + 0.368644 C24:0 chain [cytosol]
   Note: pseudo-reaction part of the SLIMEr formalism (PR #112); units in mg/gDWh

17. inositol phosphomannosylinositol phosphoceramide B (C26) [Golgi] SLIME rxn
   inositol phosphomannosylinositol phosphoceramide B (C26) [Golgi apparatus] → 1.34258 inositol phosphomannosylinositol phosphoceramide backbone [Golgi apparatus] + 0.284483 C18:0 chain [cytosol] + 0.396698 C26:0 chain [cytosol]
   Note: pseudo-reaction part of the SLIMEr formalism (PR #112); units in mg/gDWh

18. inositol phosphomannosylinositol phosphoceramide C (C24) [Golgi] SLIME rxn
   inositol phosphomannosylinositol phosphoceramide C (C24) [Golgi apparatus] → 1.33053 inositol phosphomannosylinositol phosphoceramide backbone [Golgi apparatus] + 0.284483 C18:0 chain [cytosol] + 0.368644 C24:0 chain [cytosol]
   Note: pseudo-reaction part of the SLIMEr formalism (PR #112); units in mg/gDWh

19. inositol phosphomannosylinositol phosphoceramide C (C26) [Golgi] SLIME rxn
   inositol phosphomannosylinositol phosphoceramide C (C26) [Golgi apparatus] → 1.35858 inositol phosphomannosylinositol phosphoceramide backbone [Golgi apparatus] + 0.284483 C18:0 chain [cytosol] + 0.396698 C26:0 chain [cytosol]
   Note: pseudo-reaction part of the SLIMEr formalism (PR #112); units in mg/gDWh

20. inositol phosphomannosylinositol phosphoceramide D (C24) [Golgi] SLIME rxn
   inositol phosphomannosylinositol phosphoceramide D (C24) [Golgi apparatus] → 1.34653 inositol phosphomannosylinositol phosphoceramide backbone [Golgi apparatus] + 0.284483 C18:0 chain [cytosol] + 0.368644 C24:0 chain [cytosol]
   Note: pseudo-reaction part of the SLIMEr formalism (PR #112); units in mg/gDWh

21. inositol phosphomannosylinositol phosphoceramide D (C26) [Golgi] SLIME rxn
   inositol phosphomannosylinositol phosphoceramide D (C26) [Golgi apparatus] → 1.37458 inositol phosphomannosylinositol phosphoceramide backbone [Golgi apparatus] + 0.284483 C18:0 chain [cytosol] + 0.396698 C26:0 chain [cytosol]
   Note: pseudo-reaction part of the SLIMEr formalism (PR #112); units in mg/gDWh

22. mannosylinositol phosphorylceramide B' (C24) [Golgi] SLIME rxn
   mannosylinositol phosphorylceramide B' (C24) [Golgi apparatus] → 1.07241 mannosylinositol phosphorylceramide backbone [Golgi apparatus] + 0.284483 C18:0 chain [cytosol] + 0.368644 C24:0 chain [cytosol]
   Note: pseudo-reaction part of the SLIMEr formalism (PR #112); units in mg/gDWh

23. mannosylinositol phosphorylceramide B' (C26) [Golgi] SLIME rxn
   mannosylinositol phosphorylceramide B' (C26) [Golgi apparatus] → 1.10046 mannosylinositol phosphorylceramide backbone [Golgi apparatus] + 0.284483 C18:0 chain [cytosol] + 0.396698 C26:0 chain [cytosol]
   Note: pseudo-reaction part of the SLIMEr formalism (PR #112); units in mg/gDWh

24. mannosylinositol phosphorylceramide C (C24) [Golgi] SLIME rxn
   mannosylinositol phosphorylceramide C (C24) [Golgi apparatus] → 1.08841 mannosylinositol phosphorylceramide backbone [Golgi apparatus] + 0.284483 C18:0 chain [cytosol] + 0.368644 C24:0 chain [cytosol]
   Note: pseudo-reaction part of the SLIMEr formalism (PR #112); units in mg/gDWh

25. mannosylinositol phosphorylceramide C (C26) [Golgi] SLIME rxn
   mannosylinositol phosphorylceramide C (C26) [Golgi apparatus] → 1.11646 mannosylinositol phosphorylceramide backbone [Golgi apparatus] + 0.284483 C18:0 chain [cytosol] + 0.396698 C26:0 chain [cytosol]
   Note: pseudo-reaction part of the SLIMEr formalism (PR #112); units in mg/gDWh

26. mannosylinositol phosphorylceramide A (C24) [Golgi] SLIME rxn
   mannosylinositol phosphorylceramide A (C24) [Golgi apparatus] → 1.05641 mannosylinositol phosphorylceramide backbone [Golgi apparatus] + 0.284483 C18:0 chain [cytosol] + 0.368644 C24:0 chain [cytosol]
   Note: pseudo-reaction part of the SLIMEr formalism (PR #112); units in mg/gDWh

27. mannosylinositol phosphorylceramide A (C26) [Golgi] SLIME rxn
   mannosylinositol phosphorylceramide A (C26) [Golgi apparatus] → 1.08446 mannosylinositol phosphorylceramide backbone [Golgi apparatus] + 0.284483 C18:0 chain [cytosol] + 0.396698 C26:0 chain [cytosol]
   Note: pseudo-reaction part of the SLIMEr formalism (PR #112); units in mg/gDWh

28. mannosylinositol phosphorylceramide B (C24) [Golgi] SLIME rxn
   mannosylinositol phosphorylceramide B (C24) [Golgi apparatus] → 1.07241 mannosylinositol phosphorylceramide backbone [Golgi apparatus] + 0.284483 C18:0 chain [cytosol] + 0.368644 C24:0 chain [cytosol]
   Note: pseudo-reaction part of the SLIMEr formalism (PR #112); units in mg/gDWh

29. mannosylinositol phosphorylceramide B (C26) [Golgi] SLIME rxn
   mannosylinositol phosphorylceramide B (C26) [Golgi apparatus] → 1.10046 mannosylinositol phosphorylceramide backbone [Golgi apparatus] + 0.284483 C18:0 chain [cytosol] + 0.396698 C26:0 chain [cytosol]
   Note: pseudo-reaction part of the SLIMEr formalism (PR #112); units in mg/gDWh

30. mannosylinositol phosphorylceramide D (C24) [Golgi] SLIME rxn
   mannosylinositol phosphorylceramide D (C24) [Golgi apparatus] → 1.1044 mannosylinositol phosphorylceramide backbone [Golgi apparatus] + 0.284483 C18:0 chain [cytosol] + 0.368644 C24:0 chain [cytosol]
   Note: pseudo-reaction part of the SLIMEr formalism (PR #112); units in mg/gDWh

31. mannosylinositol phosphorylceramide D (C26) [Golgi] SLIME rxn
   mannosylinositol phosphorylceramide D (C26) [Golgi apparatus] → 1.13246 mannosylinositol phosphorylceramide backbone [Golgi apparatus] + 0.284483 C18:0 chain [cytosol] + 0.396698 C26:0 chain [cytosol]
   Note: pseudo-reaction part of the SLIMEr formalism (PR #112); units in mg/gDWh

32. 1-phosphatidyl-1D-myo-inositol (1-16:0, 2-16:1) [cytoplasm] SLIME rxn
   1-phosphatidyl-1D-myo-inositol (1-16:0, 2-16:1) → 0.809028 1-phosphatidyl-1D-myo-inositol backbone + 0.256429 C16:0 chain + 0.254413 C16:1 chain  (cytosol)
   Note: pseudo-reaction part of the SLIMEr formalism (PR #112); units in mg/gDWh

33. lipid backbone pseudoreaction
   0.0069103 1-phosphatidyl-1D-myo-inositol backbone + 0.0265829 ergosterol + 0.0068058 ergosterol ester backbone + 0.0014801 fatty acid backbone + 0.0059508 phosphatidyl-L-serine backbone + 0.025783 phosphatidylcholine backbone + 0.0069293 phosphatidylethanolamine backbone + 0.0068571 triglyceride backbone → lipid backbone  (cytosol)
   Note: pseudo-reaction part of the SLIMEr formalism (PR #112); units in mg/gDWh

34. 1-phosphatidyl-1D-myo-inositol (1-16:1, 2-16:1) [cytoplasm] SLIME rxn
   1-phosphatidyl-1D-myo-inositol (1-16:1, 2-16:1) → 0.807012 1-phosphatidyl-1D-myo-inositol backbone + 0.508826 C16:1 chain  (cytosol)
   Note: pseudo-reaction part of the SLIMEr formalism (PR #112); units in mg/gDWh

35. 1-phosphatidyl-1D-myo-inositol (1-18:0, 2-16:1) [cytoplasm] SLIME rxn
   1-phosphatidyl-1D-myo-inositol (1-18:0, 2-16:1) → 0.837082 1-phosphatidyl-1D-myo-inositol backbone + 0.254413 C16:1 chain + 0.284483 C18:0 chain  (cytosol)
   Note: pseudo-reaction part of the SLIMEr formalism (PR #112); units in mg/gDWh

36. 1-phosphatidyl-1D-myo-inositol (1-18:1, 2-16:1) [cytoplasm] SLIME rxn
   1-phosphatidyl-1D-myo-inositol (1-18:1, 2-16:1) → 0.835066 1-phosphatidyl-1D-myo-inositol backbone + 0.254413 C16:1 chain + 0.282467 C18:1 chain  (cytosol)
   Note: pseudo-reaction part of the SLIMEr formalism (PR #112); units in mg/gDWh

37. 1-phosphatidyl-1D-myo-inositol (1-16:0, 2-18:1) [cytoplasm] SLIME rxn
   1-phosphatidyl-1D-myo-inositol (1-16:0, 2-18:1) → 0.837082 1-phosphatidyl-1D-myo-inositol backbone + 0.256429 C16:0 chain + 0.282467 C18:1 chain  (cytosol)
   Note: pseudo-reaction part of the SLIMEr formalism (PR #112); units in mg/gDWh

38. 1-phosphatidyl-1D-myo-inositol (1-16:1, 2-18:1) [cytoplasm] SLIME rxn
   1-phosphatidyl-1D-myo-inositol (1-16:1, 2-18:1) → 0.835066 1-phosphatidyl-1D-myo-inositol backbone + 0.254413 C16:1 chain + 0.282467 C18:1 chain  (cytosol)
   Note: pseudo-reaction part of the SLIMEr formalism (PR #112); units in mg/gDWh

39. 1-phosphatidyl-1D-myo-inositol (1-18:0, 2-18:1) [cytoplasm] SLIME rxn
   1-phosphatidyl-1D-myo-inositol (1-18:0, 2-18:1) → 0.865136 1-phosphatidyl-1D-myo-inositol backbone + 0.284483 C18:0 chain + 0.282467 C18:1 chain  (cytosol)
   Note: pseudo-reaction part of the SLIMEr formalism (PR #112); units in mg/gDWh

40. 1-phosphatidyl-1D-myo-inositol (1-18:1, 2-18:1) [cytoplasm] SLIME rxn
   1-phosphatidyl-1D-myo-inositol (1-18:1, 2-18:1) → 0.86312 1-phosphatidyl-1D-myo-inositol backbone + 0.564934 C18:1 chain  (cytosol)
   Note: pseudo-reaction part of the SLIMEr formalism (PR #112); units in mg/gDWh

41. ergosteryl palmitoleate [endoplasmic reticulum membrane] SLIME rxn
   ergosteryl palmitoleate [erm] → 0.633054 ergosterol ester backbone [erm] + 0.254413 C16:1 chain [cytosol]
   Note: pseudo-reaction part of the SLIMEr formalism (PR #112); units in mg/gDWh

42. ergosteryl oleate [endoplasmic reticulum membrane] SLIME rxn
   ergosteryl oleate [erm] → 0.661108 ergosterol ester backbone [erm] + 0.282467 C18:1 chain [cytosol]
   Note: pseudo-reaction part of the SLIMEr formalism (PR #112); units in mg/gDWh

43. palmitate [cytoplasm] SLIME rxn
   palmitate → 0.255421 fatty acid backbone + 0.256429 C16:0 chain  (cytosol)
   Note: pseudo-reaction part of the SLIMEr formalism (PR #112); units in mg/gDWh

44. palmitoleate [cytoplasm] SLIME rxn
   palmitoleate → 0.253405 fatty acid backbone + 0.254413 C16:1 chain  (cytosol)
   Note: pseudo-reaction part of the SLIMEr formalism (PR #112); units in mg/gDWh

45. stearate [cytoplasm] SLIME rxn
   stearate → 0.283475 fatty acid backbone + 0.284483 C18:0 chain  (cytosol)
   Note: pseudo-reaction part of the SLIMEr formalism (PR #112); units in mg/gDWh

46. oleate [cytoplasm] SLIME rxn
   oleate → 0.281459 fatty acid backbone + 0.282467 C18:1 chain  (cytosol)
   Note: pseudo-reaction part of the SLIMEr formalism (PR #112); units in mg/gDWh

47. phosphatidyl-L-serine (1-16:0, 2-16:1) [endoplasmic reticulum membrane] SLIME rxn
   phosphatidyl-L-serine (1-16:0, 2-16:1) [erm] → 0.733964 phosphatidyl-L-serine backbone [erm] + 0.256429 C16:0 chain [cytosol] + 0.254413 C16:1 chain [cytosol]
   Note: pseudo-reaction part of the SLIMEr formalism (PR #112); units in mg/gDWh

48. phosphatidyl-L-serine (1-16:1, 2-16:1) [endoplasmic reticulum membrane] SLIME rxn
   phosphatidyl-L-serine (1-16:1, 2-16:1) [erm] → 0.731948 phosphatidyl-L-serine backbone [erm] + 0.508826 C16:1 chain [cytosol]
   Note: pseudo-reaction part of the SLIMEr formalism (PR #112); units in mg/gDWh

49. phosphatidyl-L-serine (1-18:0, 2-16:1) [endoplasmic reticulum membrane] SLIME rxn
   phosphatidyl-L-serine (1-18:0, 2-16:1) [erm] → 0.762018 phosphatidyl-L-serine backbone [erm] + 0.254413 C16:1 chain [cytosol] + 0.284483 C18:0 chain [cytosol]
   Note: pseudo-reaction part of the SLIMEr formalism (PR #112); units in mg/gDWh

50. phosphatidyl-L-serine (1-18:1, 2-16:1) [endoplasmic reticulum membrane] SLIME rxn
   phosphatidyl-L-serine (1-18:1, 2-16:1) [erm] → 0.760002 phosphatidyl-L-serine backbone [erm] + 0.254413 C16:1 chain [cytosol] + 0.282467 C18:1 chain [cytosol]
   Note: pseudo-reaction part of the SLIMEr formalism (PR #112); units in mg/gDWh

51. phosphatidyl-L-serine (1-16:0, 2-18:1) [endoplasmic reticulum membrane] SLIME rxn
   phosphatidyl-L-serine (1-16:0, 2-18:1) [erm] → 0.762018 phosphatidyl-L-serine backbone [erm] + 0.256429 C16:0 chain [cytosol] + 0.282467 C18:1 chain [cytosol]
   Note: pseudo-reaction part of the SLIMEr formalism (PR #112); units in mg/gDWh

52. phosphatidyl-L-serine (1-16:1, 2-18:1) [endoplasmic reticulum membrane] SLIME rxn
   phosphatidyl-L-serine (1-16:1, 2-18:1) [erm] → 0.760002 phosphatidyl-L-serine backbone [erm] + 0.254413 C16:1 chain [cytosol] + 0.282467 C18:1 chain [cytosol]
   Note: pseudo-reaction part of the SLIMEr formalism (PR #112); units in mg/gDWh

53. phosphatidyl-L-serine (1-18:0, 2-18:1) [endoplasmic reticulum membrane] SLIME rxn
   phosphatidyl-L-serine (1-18:0, 2-18:1) [erm] → 0.790072 phosphatidyl-L-serine backbone [erm] + 0.284483 C18:0 chain [cytosol] + 0.282467 C18:1 chain [cytosol]
   Note: pseudo-reaction part of the SLIMEr formalism (PR #112); units in mg/gDWh

54. phosphatidyl-L-serine (1-18:1, 2-18:1) [endoplasmic reticulum membrane] SLIME rxn
   phosphatidyl-L-serine (1-18:1, 2-18:1) [erm] → 0.788056 phosphatidyl-L-serine backbone [erm] + 0.564934 C18:1 chain [cytosol]
   Note: pseudo-reaction part of the SLIMEr formalism (PR #112); units in mg/gDWh

55. phosphatidylcholine (1-16:0, 2-16:1) [endoplasmic reticulum membrane] SLIME rxn
   phosphatidylcholine (1-16:0, 2-16:1) [erm] → 0.732035 phosphatidylcholine backbone [erm] + 0.256429 C16:0 chain [cytosol] + 0.254413 C16:1 chain [cytosol]
   Note: pseudo-reaction part of the SLIMEr formalism (PR #112); units in mg/gDWh

56. phosphatidylcholine (1-16:1, 2-16:1) [endoplasmic reticulum membrane] SLIME rxn
   phosphatidylcholine (1-16:1, 2-16:1) [erm] → 0.730019 phosphatidylcholine backbone [erm] + 0.508826 C16:1 chain [cytosol]
   Note: pseudo-reaction part of the SLIMEr formalism (PR #112); units in mg/gDWh

57. phosphatidylcholine (1-18:0, 2-16:1) [endoplasmic reticulum membrane] SLIME rxn
   phosphatidylcholine (1-18:0, 2-16:1) [erm] → 0.744089 phosphatidylcholine backbone [erm] + 0.254413 C16:1 chain [cytosol] + 0.284483 C18:0 chain [cytosol]
   Note: pseudo-reaction part of the SLIMEr formalism (PR #112); units in mg/gDWh

58. phosphatidylcholine (1-18:1, 2-16:1) [endoplasmic reticulum membrane] SLIME rxn
   phosphatidylcholine (1-18:1, 2-16:1) [erm] → 0.742074 phosphatidylcholine backbone [erm] + 0.254413 C16:1 chain [cytosol] + 0.282467 C18:1 chain [cytosol]
   Note: pseudo-reaction part of the SLIMEr formalism (PR #112); units in mg/gDWh

59. phosphatidylcholine (1-16:0, 2-18:1) [endoplasmic reticulum membrane] SLIME rxn
   phosphatidylcholine (1-16:0, 2-18:1) [erm] → 0.760089 phosphatidylcholine backbone [erm] + 0.256429 C16:0 chain [cytosol] + 0.282467 C18:1 chain [cytosol]
   Note: pseudo-reaction part of the SLIMEr formalism (PR #112); units in mg/gDWh

60. phosphatidylcholine (1-16:1, 2-18:1) [endoplasmic reticulum membrane] SLIME rxn
   phosphatidylcholine (1-16:1, 2-18:1) [erm] → 0.758073 phosphatidylcholine backbone [erm] + 0.254413 C16:1 chain [cytosol] + 0.282467 C18:1 chain [cytosol]
   Note: pseudo-reaction part of the SLIMEr formalism (PR #112); units in mg/gDWh

61. phosphatidylcholine (1-18:0, 2-18:1) [endoplasmic reticulum membrane] SLIME rxn
   phosphatidylcholine (1-18:0, 2-18:1) [erm] → 0.772143 phosphatidylcholine backbone [erm] + 0.284483 C18:0 chain [cytosol] + 0.282467 C18:1 chain [cytosol]
   Note: pseudo-reaction part of the SLIMEr formalism (PR #112); units in mg/gDWh

62. phosphatidylcholine (1-18:1, 2-18:1) [endoplasmic reticulum membrane] SLIME rxn
   phosphatidylcholine (1-18:1, 2-18:1) [erm] → 0.770127 phosphatidylcholine backbone [erm] + 0.564934 C18:1 chain [cytosol]
   Note: pseudo-reaction part of the SLIMEr formalism (PR #112); units in mg/gDWh

63. phosphatidylethanolamine (1-16:0, 2-16:1) [endoplasmic reticulum membrane] SLIME rxn
   phosphatidylethanolamine (1-16:0, 2-16:1) [erm] → 0.689954 phosphatidylethanolamine backbone [erm] + 0.256429 C16:0 chain [cytosol] + 0.254413 C16:1 chain [cytosol]
   Note: pseudo-reaction part of the SLIMEr formalism (PR #112); units in mg/gDWh

64. phosphatidylethanolamine (1-16:1, 2-16:1) [endoplasmic reticulum membrane] SLIME rxn
   phosphatidylethanolamine (1-16:1, 2-16:1) [erm] → 0.687939 phosphatidylethanolamine backbone [erm] + 0.508826 C16:1 chain [cytosol]
   Note: pseudo-reaction part of the SLIMEr formalism (PR #112); units in mg/gDWh

65. phosphatidylethanolamine (1-18:0, 2-16:1) [endoplasmic reticulum membrane] SLIME rxn
   phosphatidylethanolamine (1-18:0, 2-16:1) [erm] → 0.718008 phosphatidylethanolamine backbone [erm] + 0.254413 C16:1 chain [cytosol] + 0.284483 C18:0 chain [cytosol]
   Note: pseudo-reaction part of the SLIMEr formalism (PR #112); units in mg/gDWh

66. phosphatidylethanolamine (1-18:1, 2-16:1) [endoplasmic reticulum membrane] SLIME rxn
   phosphatidylethanolamine (1-18:1, 2-16:1) [erm] → 0.715992 phosphatidylethanolamine backbone [erm] + 0.254413 C16:1 chain [cytosol] + 0.282467 C18:1 chain [cytosol]
   Note: pseudo-reaction part of the SLIMEr formalism (PR #112); units in mg/gDWh

67. phosphatidylethanolamine (1-16:0, 2-18:1) [endoplasmic reticulum membrane] SLIME rxn
   phosphatidylethanolamine (1-16:0, 2-18:1) [erm] → 0.718008 phosphatidylethanolamine backbone [erm] + 0.256429 C16:0 chain [cytosol] + 0.282467 C18:1 chain [cytosol]
   Note: pseudo-reaction part of the SLIMEr formalism (PR #112); units in mg/gDWh

68. phosphatidylethanolamine (1-16:1, 2-18:1) [endoplasmic reticulum membrane] SLIME rxn
   phosphatidylethanolamine (1-16:1, 2-18:1) [erm] → 0.715992 phosphatidylethanolamine backbone [erm] + 0.254413 C16:1 chain [cytosol] + 0.282467 C18:1 chain [cytosol]
   Note: pseudo-reaction part of the SLIMEr formalism (PR #112); units in mg/gDWh

69. phosphatidylethanolamine (1-18:0, 2-18:1) [endoplasmic reticulum membrane] SLIME rxn
   phosphatidylethanolamine (1-18:0, 2-18:1) [erm] → 0.746062 phosphatidylethanolamine backbone [erm] + 0.284483 C18:0 chain [cytosol] + 0.282467 C18:1 chain [cytosol]
   Note: pseudo-reaction part of the SLIMEr formalism (PR #112); units in mg/gDWh

70. phosphatidylethanolamine (1-18:1, 2-18:1) [endoplasmic reticulum membrane] SLIME rxn
   phosphatidylethanolamine (1-18:1, 2-18:1) [erm] → 0.744046 phosphatidylethanolamine backbone [erm] + 0.564934 C18:1 chain [cytosol]
   Note: pseudo-reaction part of the SLIMEr formalism (PR #112); units in mg/gDWh

71. triglyceride (1-16:0, 2-16:1, 3-16:0) [endoplasmic reticulum membrane] SLIME rxn
   triglyceride (1-16:0, 2-16:1, 3-16:0) [erm] → 0.80532 triglyceride backbone [erm] + 0.512858 C16:0 chain [cytosol] + 0.254413 C16:1 chain [cytosol]
   Note: pseudo-reaction part of the SLIMEr formalism (PR #112); units in mg/gDWh

72. triglyceride (1-16:0, 2-18:1, 3-16:0) [endoplasmic reticulum membrane] SLIME rxn
   triglyceride (1-16:0, 2-18:1, 3-16:0) [erm] → 0.833373 triglyceride backbone [erm] + 0.512858 C16:0 chain [cytosol] + 0.282467 C18:1 chain [cytosol]
   Note: pseudo-reaction part of the SLIMEr formalism (PR #112); units in mg/gDWh

73. triglyceride (1-16:1, 2-16:1, 3-16:0) [endoplasmic reticulum membrane] SLIME rxn
   triglyceride (1-16:1, 2-16:1, 3-16:0) [erm] → 0.803304 triglyceride backbone [erm] + 0.256429 C16:0 chain [cytosol] + 0.508826 C16:1 chain [cytosol]
   Note: pseudo-reaction part of the SLIMEr formalism (PR #112); units in mg/gDWh

74. triglyceride (1-16:1, 2-18:1, 3-16:0) [endoplasmic reticulum membrane] SLIME rxn
   triglyceride (1-16:1, 2-18:1, 3-16:0) [erm] → 0.831358 triglyceride backbone [erm] + 0.256429 C16:0 chain [cytosol] + 0.254413 C16:1 chain [cytosol] + 0.282467 C18:1 chain [cytosol]
   Note: pseudo-reaction part of the SLIMEr formalism (PR #112); units in mg/gDWh

75. triglyceride (1-18:0, 2-16:1, 3-16:0) [endoplasmic reticulum membrane] SLIME rxn
   triglyceride (1-18:0, 2-16:1, 3-16:0) [erm] → 0.833373 triglyceride backbone [erm] + 0.256429 C16:0 chain [cytosol] + 0.254413 C16:1 chain [cytosol] + 0.284483 C18:0 chain [cytosol]
   Note: pseudo-reaction part of the SLIMEr formalism (PR #112); units in mg/gDWh

76. triglyceride (1-18:0, 2-18:1, 3-16:0) [endoplasmic reticulum membrane] SLIME rxn
   triglyceride (1-18:0, 2-18:1, 3-16:0) [erm] → 0.861427 triglyceride backbone [erm] + 0.256429 C16:0 chain [cytosol] + 0.284483 C18:0 chain [cytosol] + 0.282467 C18:1 chain [cytosol]
   Note: pseudo-reaction part of the SLIMEr formalism (PR #112); units in mg/gDWh

77. triglyceride (1-18:1, 2-16:1, 3-16:0) [endoplasmic reticulum membrane] SLIME rxn
   triglyceride (1-18:1, 2-16:1, 3-16:0) [erm] → 0.831358 triglyceride backbone [erm] + 0.256429 C16:0 chain [cytosol] + 0.254413 C16:1 chain [cytosol] + 0.282467 C18:1 chain [cytosol]
   Note: pseudo-reaction part of the SLIMEr formalism (PR #112); units in mg/gDWh

78. triglyceride (1-18:1, 2-18:1, 3-16:0) [endoplasmic reticulum membrane] SLIME rxn
   triglyceride (1-18:1, 2-18:1, 3-16:0) [erm] → 0.859411 triglyceride backbone [erm] + 0.256429 C16:0 chain [cytosol] + 0.564934 C18:1 chain [cytosol]
   Note: pseudo-reaction part of the SLIMEr formalism (PR #112); units in mg/gDWh

79. triglyceride (1-16:0, 2-16:1, 3-16:1) [endoplasmic reticulum membrane] SLIME rxn
   triglyceride (1-16:0, 2-16:1, 3-16:1) [erm] → 0.803304 triglyceride backbone [erm] + 0.256429 C16:0 chain [cytosol] + 0.508826 C16:1 chain [cytosol]
   Note: pseudo-reaction part of the SLIMEr formalism (PR #112); units in mg/gDWh

80. triglyceride (1-16:0, 2-18:1, 3-16:1) [endoplasmic reticulum membrane] SLIME rxn
   triglyceride (1-16:0, 2-18:1, 3-16:1) [erm] → 0.831358 triglyceride backbone [erm] + 0.256429 C16:0 chain [cytosol] + 0.254413 C16:1 chain [cytosol] + 0.282467 C18:1 chain [cytosol]
   Note: pseudo-reaction part of the SLIMEr formalism (PR #112); units in mg/gDWh

81. triglyceride (1-16:1, 2-16:1, 3-16:1) [endoplasmic reticulum membrane] SLIME rxn
   triglyceride (1-16:1, 2-16:1, 3-16:1) [erm] → 0.801288 triglyceride backbone [erm] + 0.763239 C16:1 chain [cytosol]
   Note: pseudo-reaction part of the SLIMEr formalism (PR #112); units in mg/gDWh

82. triglyceride (1-16:1, 2-18:1, 3-16:1) [endoplasmic reticulum membrane] SLIME rxn
   triglyceride (1-16:1, 2-18:1, 3-16:1) [erm] → 0.829342 triglyceride backbone [erm] + 0.508826 C16:1 chain [cytosol] + 0.282467 C18:1 chain [cytosol]
   Note: pseudo-reaction part of the SLIMEr formalism (PR #112); units in mg/gDWh

83. triglyceride (1-18:0, 2-16:1, 3-16:1) [endoplasmic reticulum membrane] SLIME rxn
   triglyceride (1-18:0, 2-16:1, 3-16:1) [erm] → 0.831358 triglyceride backbone [erm] + 0.508826 C16:1 chain [cytosol] + 0.284483 C18:0 chain [cytosol]
   Note: pseudo-reaction part of the SLIMEr formalism (PR #112); units in mg/gDWh

84. triglyceride (1-18:0, 2-18:1, 3-16:1) [endoplasmic reticulum membrane] SLIME rxn
   triglyceride (1-18:0, 2-18:1, 3-16:1) [erm] → 0.859411 triglyceride backbone [erm] + 0.254413 C16:1 chain [cytosol] + 0.284483 C18:0 chain [cytosol] + 0.282467 C18:1 chain [cytosol]
   Note: pseudo-reaction part of the SLIMEr formalism (PR #112); units in mg/gDWh

85. triglyceride (1-18:1, 2-16:1, 3-16:1) [endoplasmic reticulum membrane] SLIME rxn
   triglyceride (1-18:1, 2-16:1, 3-16:1) [erm] → 0.829342 triglyceride backbone [erm] + 0.508826 C16:1 chain [cytosol] + 0.282467 C18:1 chain [cytosol]
   Note: pseudo-reaction part of the SLIMEr formalism (PR #112); units in mg/gDWh

86. triglyceride (1-18:1, 2-18:1, 3-16:1) [endoplasmic reticulum membrane] SLIME rxn
   triglyceride (1-18:1, 2-18:1, 3-16:1) [erm] → 0.857395 triglyceride backbone [erm] + 0.254413 C16:1 chain [cytosol] + 0.564934 C18:1 chain [cytosol]
   Note: pseudo-reaction part of the SLIMEr formalism (PR #112); units in mg/gDWh

87. triglyceride (1-16:0, 2-16:1, 3-18:0) [endoplasmic reticulum membrane] SLIME rxn
   triglyceride (1-16:0, 2-16:1, 3-18:0) [erm] → 0.833373 triglyceride backbone [erm] + 0.256429 C16:0 chain [cytosol] + 0.254413 C16:1 chain [cytosol] + 0.284483 C18:0 chain [cytosol]
   Note: pseudo-reaction part of the SLIMEr formalism (PR #112); units in mg/gDWh

88. triglyceride (1-16:0, 2-18:1, 3-18:0) [endoplasmic reticulum membrane] SLIME rxn
   triglyceride (1-16:0, 2-18:1, 3-18:0) [erm] → 0.861427 triglyceride backbone [erm] + 0.256429 C16:0 chain [cytosol] + 0.284483 C18:0 chain [cytosol] + 0.282467 C18:1 chain [cytosol]
   Note: pseudo-reaction part of the SLIMEr formalism (PR #112); units in mg/gDWh

89. triglyceride (1-16:1, 2-16:1, 3-18:0) [endoplasmic reticulum membrane] SLIME rxn
   triglyceride (1-16:1, 2-16:1, 3-18:0) [erm] → 0.831358 triglyceride backbone [erm] + 0.508826 C16:1 chain [cytosol] + 0.284483 C18:0 chain [cytosol]
   Note: pseudo-reaction part of the SLIMEr formalism (PR #112); units in mg/gDWh

90. triglyceride (1-16:1, 2-18:1, 3-18:0) [endoplasmic reticulum membrane] SLIME rxn
   triglyceride (1-16:1, 2-18:1, 3-18:0) [erm] → 0.859411 triglyceride backbone [erm] + 0.254413 C16:1 chain [cytosol] + 0.284483 C18:0 chain [cytosol] + 0.282467 C18:1 chain [cytosol]
   Note: pseudo-reaction part of the SLIMEr formalism (PR #112); units in mg/gDWh

91. triglyceride (1-18:0, 2-16:1, 3-18:0) [endoplasmic reticulum membrane] SLIME rxn
   triglyceride (1-18:0, 2-16:1, 3-18:0) [erm] → 0.861427 triglyceride backbone [erm] + 0.254413 C16:1 chain [cytosol] + 0.568965 C18:0 chain [cytosol]
   Note: pseudo-reaction part of the SLIMEr formalism (PR #112); units in mg/gDWh

92. triglyceride (1-18:0, 2-18:1, 3-18:0) [endoplasmic reticulum membrane] SLIME rxn
   triglyceride (1-18:0, 2-18:1, 3-18:0) [erm] → 0.889481 triglyceride backbone [erm] + 0.568965 C18:0 chain [cytosol] + 0.282467 C18:1 chain [cytosol]
   Note: pseudo-reaction part of the SLIMEr formalism (PR #112); units in mg/gDWh

93. triglyceride (1-18:1, 2-16:1, 3-18:0) [endoplasmic reticulum membrane] SLIME rxn
   triglyceride (1-18:1, 2-16:1, 3-18:0) [erm] → 0.859411 triglyceride backbone [erm] + 0.254413 C16:1 chain [cytosol] + 0.284483 C18:0 chain [cytosol] + 0.282467 C18:1 chain [cytosol]
   Note: pseudo-reaction part of the SLIMEr formalism (PR #112); units in mg/gDWh

94. triglyceride (1-18:1, 2-18:1, 3-18:0) [endoplasmic reticulum membrane] SLIME rxn
   triglyceride (1-18:1, 2-18:1, 3-18:0) [erm] → 0.887465 triglyceride backbone [erm] + 0.284483 C18:0 chain [cytosol] + 0.564934 C18:1 chain [cytosol]
   Note: pseudo-reaction part of the SLIMEr formalism (PR #112); units in mg/gDWh

95. triglyceride (1-16:0, 2-16:1, 3-18:1) [endoplasmic reticulum membrane] SLIME rxn
   triglyceride (1-16:0, 2-16:1, 3-18:1) [erm] → 0.831358 triglyceride backbone [erm] + 0.256429 C16:0 chain [cytosol] + 0.254413 C16:1 chain [cytosol] + 0.282467 C18:1 chain [cytosol]
   Note: pseudo-reaction part of the SLIMEr formalism (PR #112); units in mg/gDWh

96. triglyceride (1-16:0, 2-18:1, 3-18:1) [endoplasmic reticulum membrane] SLIME rxn
   triglyceride (1-16:0, 2-18:1, 3-18:1) [erm] → 0.859411 triglyceride backbone [erm] + 0.256429 C16:0 chain [cytosol] + 0.564934 C18:1 chain [cytosol]
   Note: pseudo-reaction part of the SLIMEr formalism (PR #112); units in mg/gDWh

97. triglyceride (1-16:1, 2-16:1, 3-18:1) [endoplasmic reticulum membrane] SLIME rxn
   triglyceride (1-16:1, 2-16:1, 3-18:1) [erm] → 0.829342 triglyceride backbone [erm] + 0.508826 C16:1 chain [cytosol] + 0.282467 C18:1 chain [cytosol]
   Note: pseudo-reaction part of the SLIMEr formalism (PR #112); units in mg/gDWh